One subsystem of GEM_coregenes_L_fermentum__in_MRS (Wannesvb/2025_GEMS_syncom_vagina), a genome-scale metabolic model of an organism or community that the file does not name: 31 reactions and 19 genes.
The model file names no subsystems; reactions are grouped by the subsystem or pathway that their identifiers have in BiGG, VMH, KEGG or MetaCyc, so a group may be only a fragment of its pathway.

1. Acetaldehyde reversible transport
   Acetaldehyde [extracellular space] <-> Acetaldehyde [cytosol]
   Genes: none (spontaneous)

2. N-acetyl-D-mannosamine transport via PTS
   N-Acetyl-D-mannosamine [extracellular space] + Phosphoenolpyruvate [cytosol] -> N-Acetyl-D-mannosamine 6-phosphate [cytosol] + Pyruvate [cytosol]
   Genes: GCF_004683795_1_ASM468379v1_protein_faa_WP_135293037_1 and GCF_014830195_1_ASM1483019v1_protein_faa_WP_004563061_1

3. 2 oxoglutarate reversible transport via symport
   2-Oxoglutarate [extracellular space] + H+ [extracellular space] -> 2-Oxoglutarate [cytosol] + H+ [cytosol]
   Genes: GCF_030770375_1_ASM3077037v1_protein_faa_WP_003684280_1

4. L arganine reversible transport via proton symport
   L-Arginine [extracellular space] + H+ [extracellular space] -> L-Arginine [cytosol] + H+ [cytosol]
   Genes: GCF_002798075_1_ASM279807v1_protein_faa_WP_096494754_1

5. Benzoate transport (diffusion)
   Benzoate [extracellular space] <-> Benzoate [cytosol]
   Genes: none (spontaneous)

6. CO2 transporter via diffusion
   CO2 [extracellular space] <-> CO2 [cytosol]
   Genes: none (spontaneous)

7. Cytidine transport in via sodium symport
   Cytidine [extracellular space] + Sodium [extracellular space] -> Cytidine [cytosol] + Sodium [cytosol]
   Genes: GCF_029872335_1_ASM2987233v1_protein_faa_WP_021349242_1

8. Deoxyadenosine transport in via proton symport
   Deoxyadenosine [extracellular space] + H+ [extracellular space] -> Deoxyadenosine [cytosol] + H+ [cytosol]

9. Deoxycytidine transport in via proton symport
   Deoxycytidine [extracellular space] + H+ [extracellular space] -> Deoxycytidine [cytosol] + H+ [cytosol]

10. Deoxyribose transport via ABC system
   ATP [cytosol] + Deoxyribose [extracellular space] + H2O [cytosol] -> ADP [cytosol] + Deoxyribose [cytosol] + H+ [cytosol] + Phosphate [cytosol]
   Genes: GCF_003346795_1_ASM334679v1_protein_faa_WP_003686160_1 and GCF_005341425_1_ASM534142v1_protein_faa_WP_003683172_1

11. Iron  II  transport
   Fe2+ [extracellular space] -> Fe2+ [cytosol]
   Genes: GCF_024054255_2_ASM2405425v2_protein_faa_WP_252772670_1 or GCF_025191565_1_ASM2519156v1_protein_faa_WP_023465621_1

12. Glycine reversible transport via proton symport
   Glycine [extracellular space] + H+ [extracellular space] -> Glycine [cytosol] + H+ [cytosol]
   Genes: GCF_000397165_1_ASM39716v1_protein_faa_WP_014562076_1

13. Guanine reversible transport via proton symport
   Guanine [extracellular space] + H+ [extracellular space] -> Guanine [cytosol] + H+ [cytosol]
   Genes: GCF_013394085_1_ASM1339408v1_protein_faa_WP_003682225_1

14. H2O transport via diffusion
   H2O [extracellular space] <-> H2O [cytosol]
   Genes: none (spontaneous)

15. Hypoxanthine reversible transport via proton symport
   H+ [extracellular space] + Hypoxanthine [extracellular space] -> H+ [cytosol] + Hypoxanthine [cytosol]
   Genes: GCF_013394085_1_ASM1339408v1_protein_faa_WP_003682225_1

16. Lactose transport via proton symport
   H+ [extracellular space] + Lactose [extracellular space] -> H+ [cytosol] + Lactose [cytosol]

17. Maltose transport in via proton symport
   H+ [extracellular space] + Maltose [extracellular space] -> H+ [cytosol] + Maltose [cytosol]

18. Nicotinic acid transport
   Nicotinate [extracellular space] <-> Nicotinate [cytosol]
   Genes: GCF_011290755_1_ASM1129075v1_protein_faa_WP_023465987_1

19. Sodium proton antiporter  HNA is 11
   H+ [extracellular space] + Sodium [cytosol] -> H+ [cytosol] + Sodium [extracellular space]
   Genes: GCA_001297905_1_ASM129790v1_protein_faa_KPH22623_1 or GCF_003346795_1_ASM334679v1_protein_faa_WP_012391730_1 or GCF_030939615_1_ASM3093961v1_protein_faa_WP_021350278_1

20. Ammonia reversible transport
   Ammonium [extracellular space] <-> Ammonium [cytosol]
   Genes: GCF_030290995_1_ASM3029099v1_protein_faa_WP_252772372_1

21. NMN permease
   NMN [extracellular space] -> NMN [cytosol]
   Genes: GCF_025191805_1_ASM2519180v1_protein_faa_WP_003685341_1

22. Pantothenate reversible transport via proton symport
   H+ [extracellular space] + (R)-Pantothenate [extracellular space] -> H+ [cytosol] + (R)-Pantothenate [cytosol]

23. Putrescine/ornithine antiporter
   Ornithine [cytosol] + Putrescine [extracellular space] <-> Ornithine [extracellular space] + Putrescine [cytosol]
   Genes: GCF_012070605_1_ASM1207060v1_protein_faa_WP_004562747_1

24. Spermidine transport in via proton antiport
   H+ [extracellular space] + Spermidine [cytosol] -> H+ [cytosol] + Spermidine [extracellular space]
   Genes: GCF_013394085_1_ASM1339408v1_protein_faa_WP_003683974_1

25. Thymidine transport in via sodium symport
   Sodium [extracellular space] + Thymidine [extracellular space] -> Sodium [cytosol] + Thymidine [cytosol]
   Genes: GCF_029872335_1_ASM2987233v1_protein_faa_WP_021349242_1

Boundary reactions, cytosol, both ways: (R)-Propane-1,2-diol; N-Acetyl-L-glutamate.

Boundary reactions, extracellular space, both ways: Ethanolamine; Glycolaldehyde; L-Homoserine.

Boundary reactions, extracellular space, enters the system: Reduced glutathione.

Genes: GCF_004683795_1_ASM468379v1_protein_faa_WP_135293037_1, GCF_014830195_1_ASM1483019v1_protein_faa_WP_004563061_1, GCF_030770375_1_ASM3077037v1_protein_faa_WP_003684280_1, GCF_002798075_1_ASM279807v1_protein_faa_WP_096494754_1, GCF_029872335_1_ASM2987233v1_protein_faa_WP_021349242_1, GCF_003346795_1_ASM334679v1_protein_faa_WP_003686160_1, GCF_005341425_1_ASM534142v1_protein_faa_WP_003683172_1, GCF_024054255_2_ASM2405425v2_protein_faa_WP_252772670_1, GCF_025191565_1_ASM2519156v1_protein_faa_WP_023465621_1, GCF_000397165_1_ASM39716v1_protein_faa_WP_014562076_1, GCF_013394085_1_ASM1339408v1_protein_faa_WP_003682225_1, GCF_011290755_1_ASM1129075v1_protein_faa_WP_023465987_1, GCA_001297905_1_ASM129790v1_protein_faa_KPH22623_1, GCF_003346795_1_ASM334679v1_protein_faa_WP_012391730_1, GCF_030939615_1_ASM3093961v1_protein_faa_WP_021350278_1, GCF_030290995_1_ASM3029099v1_protein_faa_WP_252772372_1, GCF_025191805_1_ASM2519180v1_protein_faa_WP_003685341_1, GCF_012070605_1_ASM1207060v1_protein_faa_WP_004562747_1, GCF_013394085_1_ASM1339408v1_protein_faa_WP_003683974_1

Subsystem: Transport, extracellular